One subsystem of Human_S_4_DEF (opencobra/cobratoolbox), a genome-scale metabolic model of Homo sapiens: 3 reactions.

1. D-Alanine transport to perixosome
   ala-D(c) [cytosol] => ala-D(x) [peroxisome]

2. D-Alanine Oxidase (x), EC 1.4.3.19, 1.4.3.3
   ala-D(x) + H2O + O2 => Hydrogen peroxide + Ammonium + Pyruvate  (peroxisome)

3. Pyruvate peroxisomal transport via proton symport
   H+ [cytosol] + Pyruvate [cytosol] <=> H+ [peroxisome] + Pyruvate [peroxisome]

Subsystem: D-alanine metabolism